# Alanine, aspartate and glutamate metabolism - Arsenophonus apicola aApi_AU
KEGG pathway aapc00250
Organism: Arsenophonus apicola aApi_AU (Prokaryotes > Bacteria > Enterobacteria > Arsenophonus)
Projected from a reference pathway through KEGG orthologs, so not all of it need apply to this organism.
Only part of this genome's gene assignments is listed here.
Class: Metabolism > Amino acid metabolism

Reactions
  Succinate semialdehyde => Succinate. Succinate semialdehyde + NAD+ + H2O <=> Succinate + NADH + H+ (R00713, EC 1.2.1.16). Catalysed by succinate-semialdehyde dehydrogenase / glutarate-semialdehyde dehydrogenase: QG404_11655.
  Succinate semialdehyde => Succinate. Succinate semialdehyde + NADP+ + H2O <=> Succinate + NADPH + H+ (R00714, EC 1.2.1.16, 1.2.1.79). Catalysed by succinate-semialdehyde dehydrogenase / glutarate-semialdehyde dehydrogenase: QG404_11655.
  L-Glutamate <=> Ammonia + 2-Oxoglutarate. L-Glutamate + NADP+ + H2O <=> 2-Oxoglutarate + Ammonia + NADPH + H+ (R00248, EC 1.4.1.4). Catalysed by glutamate dehydrogenase (NADP+): gdhA (QG404_01395).
  L-Glutamate => L-Glutamine. ATP + L-Glutamate + Ammonia <=> ADP + Orthophosphate + L-Glutamine (R00253, EC 6.3.1.2). Catalysed by glutamine synthetase: glnA (QG404_01890).
  L-Glutamine => Ammonia + L-Glutamate. L-Glutamine + H2O <=> L-Glutamate + Ammonia (R00256, EC 3.5.1.2, 6.3.5.5). Catalysed by glutaminase: glsB (QG404_11340); carbamoyl-phosphate synthase large subunit: carB (QG404_04210); carbamoyl-phosphate synthase small subunit: carA (QG404_04205).
  L-Glutamine => Carbamoyl phosphate. 2 ATP + L-Glutamine + HCO3- + H2O <=> 2 ADP + Orthophosphate + L-Glutamate + Carbamoyl phosphate (R00575, EC 6.3.5.5). Catalysed by carbamoyl-phosphate synthase large subunit: carB; carbamoyl-phosphate synthase small subunit: carA.
  L-Glutamine => D-Glucosamine 6-phosphate. L-Glutamine + D-Fructose 6-phosphate <=> L-Glutamate + D-Glucosamine 6-phosphate (R00768, EC 2.6.1.16). Catalysed by glutamine---fructose-6-phosphate transaminase (isomerizing): glmS (QG404_14850).
  L-Glutamine => 5-Phosphoribosylamine. 5-Phosphoribosylamine + Diphosphate + L-Glutamate <=> L-Glutamine + 5-Phospho-alpha-D-ribose 1-diphosphate + H2O (R01072, EC 2.4.2.14). Catalysed by amidophosphoribosyltransferase: purF (QG404_06210).
  L-Alanine <=> Pyruvate. L-Alanine + 2-Oxoglutarate <=> Pyruvate + L-Glutamate (R00258, EC 2.6.1.2). Catalysed by alanine-synthesizing transaminase: QG404_06635.
  L-Aspartate <=> Oxaloacetate. L-Aspartate + 2-Oxoglutarate <=> Oxaloacetate + L-Glutamate (R00355, EC 2.6.1.1). Catalysed by aspartate aminotransferase: QG404_10170.
  L-Aspartate => Oxaloacetate. L-Aspartate + H2O + Oxygen <=> Oxaloacetate + Ammonia + Hydrogen peroxide (R00357, EC 1.4.3.16). Catalysed by L-aspartate oxidase: nadB (QG404_05680).
  L-Aspartate => L-Asparagine. ATP + L-Aspartate + Ammonia <=> AMP + Diphosphate + L-Asparagine (R00483, EC 6.3.1.1). Catalysed by aspartate--ammonia ligase: asnA (QG404_14925).
  L-Asparagine => L-Aspartate. L-Asparagine + H2O <=> L-Aspartate + Ammonia (R00485, EC 3.5.1.1). Catalysed by L-asparaginase: ansA (QG404_08145), ansB (QG404_10270), ansB (QG404_11670).
  L-Aspartate => Fumarate. L-Aspartate <=> Fumarate + Ammonia (R00490, EC 4.3.1.1). Catalysed by aspartate ammonia-lyase: aspA (QG404_12835).
  L-Aspartate => N6-(1,2-Dicarboxyethyl)-AMP. GTP + IMP + L-Aspartate <=> GDP + Orthophosphate + N6-(1,2-Dicarboxyethyl)-AMP (R01135, EC 6.3.4.4). Catalysed by adenylosuccinate synthase: QG404_02295.
  N6-(1,2-Dicarboxyethyl)-AMP => Fumarate. N6-(1,2-Dicarboxyethyl)-AMP <=> Fumarate + AMP (R01083, EC 4.3.2.2). Catalysed by adenylosuccinate lyase: purB (QG404_07130).
  L-Aspartate => N-Carbamoyl-L-aspartate. Carbamoyl phosphate + L-Aspartate <=> Orthophosphate + N-Carbamoyl-L-aspartate (R01397, EC 2.1.3.2). Catalysed by aspartate carbamoyltransferase catalytic subunit: pyrB (QG404_02650); aspartate carbamoyltransferase regulatory subunit: pyrI (QG404_02645).
